One subsystem of 2015_11_23_fitted_model (marichards/methanococcus), a genome-scale metabolic model of an organism or community that the file does not name: 5 reactions and 5 genes.

reaction | equation | compartment | EC | gene rule | PMID
(2R)-O-phospho-3-sulfolactate sulfo-lyase | Sulfite + Phosphoenolpyruvate -> (2R)-Phosphosulfolactate | cytosol | 4.4.1.19 | mmp0273 | -
(R)-2-phospho-3-sulfolactate phosphohydrolase | H2O + (2R)-Phosphosulfolactate -> H+ + Phosphate + (2R)-3-Sulfolactate | cytosol | 3.1.3.71 | mmp0161 | -
(R)-2-hydroxyacid:NAD+ oxidoreductase | NAD + (2R)-3-Sulfolactate <-> H+ + NADH + 3-Sulfopyruvate | cytosol | 1.1.1.272 | mmp1133 | -
sulfopyruvate carboxy-lyase | H+ + 3-Sulfopyruvate -> CO2 + Sulfoacetaldehyde | cytosol | 4.1.1.79 | mmp0411 and mmp1689 | -
Coenzyme M synthesis | H2S + H2 + Sulfoacetaldehyde -> H2O + CoM | cytosol | - | - | -

Genes: mmp0273, mmp0411, mmp1689, mmp1133, mmp0161

Subsystem: Coenzyme M Biosynthesis